A KEGG organism pathway
Organism: Xenorhabdus bovienii SS-2004 (Prokaryotes > Bacteria > Enterobacteria > Xenorhabdus)
The steps and any description are KEGG's general ones. This genome's genes are matched to them by orthology.

[Reactions]
* D-Fructose 6-phosphate <=> D-Mannose 6-phosphate. D-Mannose 6-phosphate <=> D-Fructose 6-phosphate (R00772, EC 5.3.1.8). Catalysed by mannose-6-phosphate isomerase: manA (XBJ1_2315).
* D-Fructose => D-Fructose 6-phosphate. ATP + D-Fructose <=> ADP + D-Fructose 6-phosphate (R00760, EC 2.7.1.4). Catalysed by fructokinase: mak (XBJ1_1702).
* D-Fructose 6-phosphate => D-Fructose 1,6-bisphosphate. ATP + D-Fructose 6-phosphate <=> ADP + D-Fructose 1,6-bisphosphate (R00756, EC 2.7.1.11). Catalysed by 6-phosphofructokinase 1: pfkA (XBJ1_4302).
* D-Fructose 1,6-bisphosphate => D-Fructose 6-phosphate. D-Fructose 1,6-bisphosphate + H2O <=> D-Fructose 6-phosphate + Orthophosphate (R00762, EC 3.1.3.11). Catalysed by fructose-1,6-bisphosphatase I: fbp (XBJ1_0346).
* D-Fructose 1,6-bisphosphate <=> D-Glyceraldehyde 3-phosphate. D-Fructose 1,6-bisphosphate <=> Glycerone phosphate + D-Glyceraldehyde 3-phosphate (R01068, EC 4.1.2.13). Catalysed by fructose-bisphosphate aldolase, class II: fbaA (XBJ1_3083).
* D-Glyceraldehyde 3-phosphate <=> Glycerone phosphate (R01015, EC 5.3.1.1). Catalysed by triosephosphate isomerase (TIM): tpiA (XBJ1_4297).
* D-Fructose 1-phosphate <=> Glycerone phosphate + D-Glyceraldehyde (R02568, EC 4.1.2.13). Catalysed by fructose-bisphosphate aldolase, class II: fbaA.
* D-Fructose 1-phosphate => D-Fructose 1,6-bisphosphate. ATP + D-Fructose 1-phosphate <=> ADP + D-Fructose 1,6-bisphosphate (R13203, EC 2.7.1.56). Catalysed by 1-phosphofructokinase: fruK (XBJ1_2884).
* D-Mannose => D-Mannose 6-phosphate. Protein N(pi)-phospho-L-histidine + D-Mannose <=> Protein histidine + D-Mannose 6-phosphate (R02630, EC 2.7.1.191). Catalysed by mannose PTS system EIIAB component: manX (XBJ1_2565); mannose PTS system EIIC component: manY (XBJ1_2566); mannose PTS system EIID component: manZ (XBJ1_2567).
* D-Sorbitol <=> D-Fructose. D-Sorbitol + NAD+ <=> D-Fructose + NADH + H+ (R00875, EC 1.1.1.14). Catalysed by L-iditol 2-dehydrogenase: XBJ1_4037.
* D-Mannitol 1-phosphate <=> Mannitol. D-Mannitol 1-phosphate + H2O <=> Mannitol + Orthophosphate (R02167, EC 3.1.3.22). Catalysed by mannitol-1-/sugar-/sorbitol-6-phosphatase: yfbT (XBJ1_1113), yfbT (XBJ1_2932).

Name of this pathway: Fructose and mannose metabolism - Xenorhabdus bovienii SS-2004
KEGG pathway xbo00051
Class: Metabolism > Carbohydrate metabolism
